poly(glycerol phosphate) wall teichoic acid biosynthesis in an organism or community that the file does not name
Subsystem of SRR22360833_bin.19 (ParkinsonLab/Chicken_microbiome), a genome-scale metabolic model of an organism or community that the file does not name. It holds 4 reactions and 2 genes.

reaction | equation | compartment | EC | gene rule | PMID
rxn00292_c0: UDP-N-acetyl-D-glucosamine 2-epimerase | H2O + UDP-N-acetylglucosamine → UDP + N-Acetyl-D-mannosamine | cytosol | 5.1.3.14 | k141_144605_1727_2863 | -
rxn00297_c0: UDP-N-acetyl-D-glucosamine 2-epimerase | UDP-N-acetylglucosamine ⇌ UDP-N-acetyl-D-mannosamine | cytosol | 5.1.3.14 | k141_144605_1727_2863 | -
rxn01953_c0: N-acetyl-D-mannosamine N-acetylmannosaminohydrolase | H2O + UDP-N-acetyl-D-mannosamine → UDP + N-Acetyl-D-mannosamine | cytosol | 5.1.3.14 | k141_144605_1727_2863 | -
rxn08040_c0: UDP-N-acetyl-D-glucosamine:undecaprenyl-phosphate N-acetyl-D-glucosamine phosphotransferase | UDP-N-acetylglucosamine + Undecaprenylphosphate ⇌ UMP + Undecaprenyl diphospho N-acetyl-glucosamine | cytosol | 2.7.8.33 | k141_144605_609_1472 | -

Genes: k141_144605_1727_2863, k141_144605_609_1472